Fatty acid biosynthesis in Marinithermus hydrothermalis
Subsystem of 186192.0 (lanl/friendlyNets), a genome-scale metabolic model of Marinithermus hydrothermalis. It holds 32 reactions and 17 genes.
The model file names no subsystems; reactions are grouped by the subsystem or pathway that their identifiers have in BiGG, VMH, KEGG or MetaCyc, so a group may be only a fragment of its pathway.

1. (3R)-3-Hydroxybutanoyl-[acyl-carrier-protein] hydro-lyase, EC 2.3.1.85, 2.3.1.86, 4.2.1.58
   (R)-3-Hydroxyoctanoyl-[acyl-carrier protein] ⇌ (2E)-Octenoyl-[acp] + H2O  (cytosol)
   Genes: AEB11097.1

2. Octanoyl-[acyl-carrier protein]:malonyl-CoA C-acyltransferase(decarboxylating, oxoacyl- and enoyl-reducing), EC 1.3.1.9, 2.3.1.86
   NADH + H+ + (2E)-Octenoyl-[acp] → Octanoyl-ACP + NAD  (cytosol)
   Genes: AEB11105.1

3. Octanoyl-[acyl-carrier protein]:malonyl-[acyl-carrier-protein] C-acyltransferase (decarboxylating), EC 2.3.1.179, 2.3.1.180, 2.3.1.41
   Octanoyl-ACP + Malonyl-acyl-carrierprotein- → CO2 + 3-oxodecanoyl-acp + ACP  (cytosol)
   Genes: AEB11588.1 or AEB12867.1

4. (3R)-3-Hydroxydecanoyl-[acyl-carrier-protein]:NADP+ oxidoreductase, EC 1.1.1.100, 2.3.1.85, 2.3.1.86
   (R)-3-Hydroxydecanoyl-[acyl-carrier protein] + NADP ⇌ 3-oxodecanoyl-acp + NADPH + H+  (cytosol)
   Genes: AEB11590.1

5. [Acyl-carrier-protein] acetyltransferase
   hexadecanoyl-acp + CoA + H+ ⇌ Palmitoyl-CoA + ACP  (cytosol)
   Genes: AEB11591.1

6. Malonyl-CoA:[acyl-carrier-protein] S-malonyltransferase, EC 2.3.1.39, 2.3.1.85, 2.3.1.86
   H+ + Malonyl-CoA + ACP ⇌ CoA + Malonyl-acyl-carrierprotein-  (cytosol)
   Genes: AEB11589.1 or AEB11591.1

7. butyryl-[acyl-carrier protein]:malonyl-[acyl-carrier-protein] C-acyltransferase (decarboxylating), EC 2.3.1.179, 2.3.1.180, 2.3.1.41
   Butyryl-ACP + Malonyl-acyl-carrierprotein- → 3-Oxohexanoyl-[acp] + CO2 + ACP  (cytosol)
   Genes: AEB11588.1 or AEB12867.1

8. (3R)-3-Hydroxyhexanoyl-[acyl-carrier-protein]:NADP+ oxidoreductase, EC 1.1.1.100, 2.3.1.85, 2.3.1.86
   D-3-Hydroxyhexanoyl-[acp] + NADP ⇌ NADPH + 3-Oxohexanoyl-[acp]  (cytosol)
   Genes: AEB11590.1

9. acetyl-CoA:[acyl-carrier-protein] S-acetyltransferase, EC 2.3.1.179, 2.3.1.180, 2.3.1.38
   Acetyl-CoA + ACP ⇌ CoA + Acetyl-ACP  (cytosol)
   Genes: AEB11589.1

10. Acyl-[acyl-carrier-protein]:malonyl-[acyl-carrier-protein] C-acyltransferase (decarboxylating), EC 2.3.1.179, 2.3.1.180, 2.3.1.41
   Acetyl-ACP + Malonyl-acyl-carrierprotein- → CO2 + Acetoacetyl-ACP + ACP  (cytosol)
   Genes: AEB11588.1 or AEB12867.1

11. (3R)-3-Hydroxybutanoyl-[acyl-carrier protein]:NADP+ oxidoreductase, EC 1.1.1.100, 2.3.1.85, 2.3.1.86
   NADP + (R)-3-Hydroxybutanoyl-[acyl-carrier protein] ⇌ NADPH + Acetoacetyl-ACP  (cytosol)
   Genes: AEB11590.1

12. hexanoyl-[acyl-carrier protein]:malonyl-[acyl-carrier-protein] C-acyltransferase (decarboxylating), EC 2.3.1.179, 2.3.1.180, 2.3.1.41
   Hexanoyl-ACP + H+ + Malonyl-acyl-carrierprotein- → 3-oxooctanoyl-acp + CO2 + ACP  (cytosol)
   Genes: AEB11588.1 or AEB12867.1

13. (3R)-3-Hydroxyoctanoyl-[acyl-carrier-protein]:NADP+ oxidoreductase, EC 1.1.1.100, 2.3.1.85, 2.3.1.86
   NADP + (R)-3-Hydroxyoctanoyl-[acyl-carrier protein] ⇌ NADPH + H+ + 3-oxooctanoyl-acp  (cytosol)
   Genes: AEB11590.1

14. FabH, EC 2.3.1.180
   Acetyl-CoA + Malonyl-acyl-carrierprotein- → Acetoacetyl-ACP + CoA + CO2  (cytosol)
   Genes: AEB11592.1

15. Decanoyl-[acyl-carrier protein]:malonyl-[acyl-carrier-protein] C-acyltransferase (decarboxylating), EC 2.3.1.179, 2.3.1.180, 2.3.1.41
   Decanoyl-ACP + Malonyl-acyl-carrierprotein- → 3-oxododecanoyl-acp + CO2 + ACP  (cytosol)
   Genes: AEB11588.1 or AEB12867.1

16. (3R)-3-Hydroxydodecanoyl-[acyl-carrier-protein]:NADP+ oxidoreductase, EC 1.1.1.100, 2.3.1.85, 2.3.1.86
   D-3-Hydroxydodecanoyl-[acp] + NADP ⇌ NADPH + 3-oxododecanoyl-acp  (cytosol)
   Genes: AEB11590.1

17. dodecanoyl-[acyl-carrier-protein]:malonyl-[acyl-carrier-protein] C-acyltransferase (decarboxylating), EC 2.3.1.179, 2.3.1.180, 2.3.1.41
   Dodecanoyl-ACP + Malonyl-acyl-carrierprotein- → 3-oxotetradecanoyl-acp + CO2 + ACP  (cytosol)
   Genes: AEB11588.1 or AEB12867.1

18. (3R)-3-Hydroxytetradecanoyl-[acyl-carrier-protein]:NADP+ oxidoreductase, EC 1.1.1.100, 2.3.1.85, 2.3.1.86
   HMA + NADP ⇌ NADPH + 3-oxotetradecanoyl-acp  (cytosol)
   Genes: AEB11590.1

19. Tetradecanoyl-[acyl-carrier protein]:malonyl-[acyl-carrier-protein] C-acyltransferase (decarboxylating), EC 2.3.1.179, 2.3.1.180, 2.3.1.41
   Myristoyl-ACP + Malonyl-acyl-carrierprotein- → CO2 + 3-oxohexadecanoyl-acp + ACP  (cytosol)
   Genes: AEB11588.1 or AEB12867.1

20. (3R)-3-Hydroxypalmitoyl-[acyl-carrier-protein]:NADP+ oxidoreductase, EC 1.1.1.100, 2.3.1.85, 2.3.1.86
   R-3-hydroxypalmitoyl-acyl-carrierprotein- + NADP ⇌ 3-oxohexadecanoyl-acp + NADPH  (cytosol)
   Genes: AEB11590.1

21. (3R)-3-Hydroxybutanoyl-[acyl-carrier-protein] hydro-lyase, EC 4.2.1.58
   (R)-3-Hydroxybutanoyl-[acyl-carrier protein] ⇌ But-2-enoyl-[acyl-carrier protein] + H2O  (cytosol)
   Genes: AEB11097.1

22. Butyryl-[acyl-carrier protein]:malonyl-CoA C-acyltransferase(decarboxylating, oxoacyl- and enoyl-reducing), EC 1.3.1.9, 2.3.1.86
   NADH + 2 H+ + But-2-enoyl-[acyl-carrier protein] → NAD + Butyryl-ACP  (cytosol)
   Genes: AEB11105.1

23. Decanoyl-[acyl-carrier protein]:malonyl-CoA C-acyltransferase(decarboxylating, oxoacyl- and enoyl-reducing), EC 1.3.1.9, 2.3.1.86
   (2E)-Decenoyl-[acp] + NADH + 2 H+ → NAD + Decanoyl-ACP  (cytosol)
   Genes: AEB11105.1

24. (3R)-3-Hydroxybutanoyl-[acyl-carrier-protein] hydro-lyase, EC 2.3.1.85, 2.3.1.86, 4.2.1.58
   D-3-Hydroxyhexanoyl-[acp] ⇌ (2E)-Hexenoyl-[acp] + H2O  (cytosol)
   Genes: AEB11097.1

25. Hexanoyl-[acyl-carrier protein]:malonyl-CoA C-acyltransferase(decarboxylating, oxoacyl- and enoyl-reducing), EC 1.3.1.9, 2.3.1.86
   NADH + H+ + (2E)-Hexenoyl-[acp] → NAD + Hexanoyl-ACP  (cytosol)
   Genes: AEB11105.1

26. Palmitate:CoA ligase (AMP-forming), EC 6.2.1.3
   Palmitate + ATP + CoA → PPi + AMP + H+ + Palmitoyl-CoA  (cytosol)
   Genes: AEB12043.1 or AEB12123.1 or AEB12124.1 or AEB10803.1 or AEB12868.1

27. (3R)-3-Hydroxybutanoyl-[acyl-carrier-protein] hydro-lyase, EC 2.3.1.85, 2.3.1.86, 4.2.1.58
   D-3-Hydroxydodecanoyl-[acp] ⇌ H2O + (2E)-Dodecenoyl-[acp]  (cytosol)
   Genes: AEB11097.1

28. Dodecanoyl-[acyl-carrier protein]:malonyl-CoA C-acyltransferase(decarboxylating, oxoacyl- and enoyl-reducing), EC 1.3.1.9, 2.3.1.86
   (2E)-Dodecenoyl-[acp] + NADH + 2 H+ → Dodecanoyl-ACP + NAD  (cytosol)
   Genes: AEB11105.1

29. Acetyl-CoA:carbon-dioxide ligase (ADP-forming), EC 6.4.1.2
   ATP + Acetyl-CoA + H2CO3 → ADP + Phosphate + H+ + Malonyl-CoA  (cytosol)
   Genes: AEB12382.1 or AEB11125.1 or AEB11662.1 or AEB12382.1 or AEB11124.1 or AEB11662.1

30. Tetradecanoyl-[acyl-carrier protein]:malonyl-CoA C-acyltransferase(decarboxylating, oxoacyl- and enoyl-reducing), EC 1.3.1.9, 2.3.1.86
   (2E)-Tetradecenoyl-[acp] + NADH + 2 H+ → NAD + Myristoyl-ACP  (cytosol)
   Genes: AEB11105.1

31. (3R)-3-Hydroxypalmitoyl-[acyl-carrier-protein] hydro-lyase, EC 2.3.1.85, 2.3.1.86, 4.2.1.61
   R-3-hydroxypalmitoyl-acyl-carrierprotein- ⇌ H2O + (2E)-Hexadecenoyl-[acp]  (cytosol)
   Genes: AEB11097.1

32. Hexadecanoyl-[acyl-carrier protein]:malonyl-CoA C-acyltransferase(decarboxylating, oxoacyl- and enoyl-reducing), EC 1.3.1.9, 2.3.1.86
   (2E)-Hexadecenoyl-[acp] + NADH + H+ → NAD + hexadecanoyl-acp  (cytosol)
   Genes: AEB11105.1